Transport, extracellular in Bacteroides ureolyticus DSM 20703
Subsystem of AGORA 1.03 Bacteroides ureolyticus DSM 20703, a genome-scale metabolic model of Bacteroides ureolyticus DSM 20703. It holds 97 reactions and 37 genes.

reaction | equation | compartment | EC | gene rule | PMID
meso-2,6-Diaminoheptanedioate transport via proton symport, reversible | meso-2,6-Diaminoheptanedioate [extracellular space] + H+ [extracellular space] <-> meso-2,6-Diaminoheptanedioate [cytosol] + H+ [cytosol] | several | - | - | -
acetate transporter | acetate [extracellular space] <-> acetate [cytosol] | several | - | - | -
2-oxoglutarate reversible transport via symport | 2-Oxoglutarate [extracellular space] + H+ [extracellular space] <-> 2-Oxoglutarate [cytosol] + H+ [cytosol] | several | - | g.29563.CDS.1073 | -
L-alanyl-L-aspartate transport via ABC system | L-alanyl-L-aspartate [extracellular space] + ATP [cytosol] + H2O [cytosol] -> ADP [cytosol] + L-alanyl-L-aspartate [cytosol] + H+ [cytosol] + phosphate [cytosol] | several | - | g.29563.CDS.1141 | -
L-alanyl-L-glutamine transport via ABC system | L-alanyl-L-glutamine [extracellular space] + ATP [cytosol] + H2O [cytosol] -> ADP [cytosol] + L-alanyl-L-glutamine [cytosol] + H+ [cytosol] + phosphate [cytosol] | several | - | g.29563.CDS.1141 | -
L-alanyl-L-glutamate transport via ABC system | L-alanyl-L-glutamate [extracellular space] + ATP [cytosol] + H2O [cytosol] -> ADP [cytosol] + L-alanyl-L-glutamate [cytosol] + H+ [cytosol] + phosphate [cytosol] | several | - | g.29563.CDS.1141 | -
L-alanylglycine transport via ABC system | L-alanylglycine [extracellular space] + ATP [cytosol] + H2O [cytosol] -> ADP [cytosol] + L-alanylglycine [cytosol] + H+ [cytosol] + phosphate [cytosol] | several | - | g.29563.CDS.1141 | -
L-alanyl-L-histidine transport via ABC system | L-alanyl-L-histidine [extracellular space] + ATP [cytosol] + H2O [cytosol] -> ADP [cytosol] + L-alanyl-L-histidine [cytosol] + H+ [cytosol] + phosphate [cytosol] | several | - | g.29563.CDS.1141 | -
L-alanyl-L-leucine transport via ABC system | L-alanyl-L-leucine [extracellular space] + ATP [cytosol] + H2O [cytosol] -> ADP [cytosol] + L-alanyl-L-leucine [cytosol] + H+ [cytosol] + phosphate [cytosol] | several | - | g.29563.CDS.1141 | -
L-alanyl-L-threonine transport via ABC system | L-alanyl-L-threonine [extracellular space] + ATP [cytosol] + H2O [cytosol] -> ADP [cytosol] + L-alanyl-L-threonine [cytosol] + H+ [cytosol] + phosphate [cytosol] | several | - | g.29563.CDS.1141 | -
L-Alanine Reversible Transport via Proton Symport | L-alanine [extracellular space] + H+ [extracellular space] <-> L-alanine [cytosol] + H+ [cytosol] | several | - | - | -
L-arganine reversible transport via proton symport | L-argininium(1+) [extracellular space] + H+ [extracellular space] <-> L-argininium(1+) [cytosol] + H+ [cytosol] | several | - | - | -
L-asparagine reversible transport via proton symport | L-asparagine [extracellular space] + H+ [extracellular space] <-> L-asparagine [cytosol] + H+ [cytosol] | several | - | g.29563.CDS.1666 | -
L-aspartate transport in via proton symport | L-aspartate(1-) [extracellular space] + H+ [extracellular space] -> L-aspartate(1-) [cytosol] + H+ [cytosol] | several | - | unknown gene and g.29563.CDS.1666 | -
L-asparate transport via proton symport (3 H) | L-aspartate(1-) [extracellular space] + 3 H+ [extracellular space] -> L-aspartate(1-) [cytosol] + 3 H+ [cytosol] | several | - | unknown gene and g.29563.CDS.1613 | -
Calcium transport via proton antiport, irreversible | calcium(2+) [extracellular space] + H+ [cytosol] -> calcium(2+) [cytosol] + H+ [extracellular space] | several | - | unknown gene | -
cadmium transport out via ABC system | ATP [cytosol] + Cadmium [cytosol] + H2O [cytosol] -> ADP [cytosol] + Cadmium [extracellular space] + H+ [cytosol] + phosphate [cytosol] | several | 3.6.3.3, 3.6.3.46 | g.29563.CDS.1070 or g.29563.CDS.1156 or g.29563.CDS.1805 | -
L-cysteinylglycine transport via ABC system | ATP [cytosol] + L-cysteinylglycine [extracellular space] + H2O [cytosol] -> ADP [cytosol] + L-cysteinylglycine [cytosol] + H+ [cytosol] + phosphate [cytosol] | several | - | g.29563.CDS.1141 | -
choline transport via proton symport, reversible | Choline [extracellular space] + H+ [extracellular space] <-> Choline [cytosol] + H+ [cytosol] | several | - | g.29563.CDS.1003 | -
CO2 Transporter via Diffusion | CO2 [extracellular space] <-> CO2 [cytosol] | several | - | unknown gene | -
cobalt transport in/out via permease (no H+) | Co2+ [cytosol] <-> Co2+ [extracellular space] | several | - | unknown gene | -
L-cysteine reversible transport via proton symport | L-cysteine [extracellular space] + H+ [extracellular space] <-> L-cysteine [cytosol] + H+ [cytosol] | several | - | - | -
iron (II) transport via ABC system | ATP [cytosol] + Fe2+ [extracellular space] + H2O [cytosol] -> ADP [cytosol] + Fe2+ [cytosol] + H+ [cytosol] + phosphate [cytosol] | several | - | g.29563.CDS.1605 or g.29563.CDS.1755 | -
iron (III) transport via ABC system | ATP [cytosol] + Fe3+ [extracellular space] + H2O [cytosol] -> ADP [cytosol] + Fe3+ [cytosol] + H+ [cytosol] + phosphate [cytosol] | several | 3.6.3.30 | unknown gene | -
Folate transport via proton simport | Folate [extracellular space] + H+ [extracellular space] <-> Folate [cytosol] + H+ [cytosol] | several | - | unknown gene | -
fumarate reversible transport via symport | Fumarate [extracellular space] + H+ [extracellular space] <-> Fumarate [cytosol] + H+ [cytosol] | several | - | g.29563.CDS.1666 | -
Glycoaldehydye reversible transport | glycolaldehyde [extracellular space] <-> glycolaldehyde [cytosol] | several | - | - | -
L-glutamine reversible transport via proton symport | L-glutamine [extracellular space] + H+ [extracellular space] <-> L-glutamine [cytosol] + H+ [cytosol] | several | - | - | -
L-glutamate transport via proton symport, reversible | L-glutamate(1-) [extracellular space] + H+ [extracellular space] <-> L-glutamate(1-) [cytosol] + H+ [cytosol] | several | - | g.29563.CDS.77 | -
Glycyl-L-asparagine transport via ABC system | ATP [cytosol] + Glycyl-L-asparagine [extracellular space] + H2O [cytosol] -> ADP [cytosol] + Glycyl-L-asparagine [cytosol] + H+ [cytosol] + phosphate [cytosol] | several | - | g.29563.CDS.1141 | -
Glycyl-L-aspartate transport via ABC system | ATP [cytosol] + Glycyl-L-aspartate [extracellular space] + H2O [cytosol] -> ADP [cytosol] + Glycyl-L-aspartate [cytosol] + H+ [cytosol] + phosphate [cytosol] | several | - | g.29563.CDS.1141 | -
Gly-Cys ABC transporter | ATP [cytosol] + Gly-Cys [extracellular space] + H2O [cytosol] -> ADP [cytosol] + Gly-Cys [cytosol] + H+ [cytosol] + phosphate [cytosol] | several | - | g.29563.CDS.1141 | -
Glycyl-L-glutamine transport via ABC system | ATP [cytosol] + Glycyl-L-glutamine [extracellular space] + H2O [cytosol] -> ADP [cytosol] + Glycyl-L-glutamine [cytosol] + H+ [cytosol] + phosphate [cytosol] | several | - | g.29563.CDS.1141 | -
Glycyl-L-glutamate transport via ABC system | ATP [cytosol] + Glycyl-L-glutamate [extracellular space] + H2O [cytosol] -> ADP [cytosol] + Glycyl-L-glutamate [cytosol] + H+ [cytosol] + phosphate [cytosol] | several | - | g.29563.CDS.1141 | -
Transport of Glycylleucine by the Apical Pept1 Amino Acid Transporters | Glycylleucine [extracellular space] + H+ [extracellular space] -> Glycylleucine [cytosol] + H+ [cytosol] | several | - | g.29563.CDS.1141 | -
Glycyl-L-methionine transport via ABC system | ATP [cytosol] + Glycyl-L-methionine [extracellular space] + H2O [cytosol] -> ADP [cytosol] + Glycyl-L-methionine [cytosol] + H+ [cytosol] + phosphate [cytosol] | several | - | g.29563.CDS.1141 | -
Glycyl-L-phenylalanine transport via ABC system | ATP [cytosol] + Glycylphenylalanine [extracellular space] + H2O [cytosol] -> ADP [cytosol] + Glycylphenylalanine [cytosol] + H+ [cytosol] + phosphate [cytosol] | several | - | g.29563.CDS.1141 | -
Glycyl-L-proline transport via ABC system | ATP [cytosol] + Glycylproline [extracellular space] + H2O [cytosol] -> ADP [cytosol] + Glycylproline [cytosol] + H+ [cytosol] + phosphate [cytosol] | several | - | g.29563.CDS.1141 | -
Glycyl-L-tyrosine transport via ABC system | ATP [cytosol] + Glycyl-L-tyrosine [extracellular space] + H2O [cytosol] -> ADP [cytosol] + Glycyl-L-tyrosine [cytosol] + H+ [cytosol] + phosphate [cytosol] | several | - | g.29563.CDS.1141 | -
Glycine Reversible Transport via Proton Symport | Glycine [extracellular space] + H+ [extracellular space] <-> Glycine [cytosol] + H+ [cytosol] | several | - | - | -
H2O Transport via Diffusion | H2O [extracellular space] <-> H2O [cytosol] | several | - | unknown gene | -
Heme transport via ABC system | ATP [cytosol] + H2O [cytosol] + Protoheme [extracellular space] -> ADP [cytosol] + H+ [cytosol] + Protoheme [cytosol] + phosphate [cytosol] | several | 3.6.3.41 | - | -
Mercury (Hg+2) ABC transporter | ATP [cytosol] + H2O [cytosol] + Hg2+ [cytosol] -> ADP [cytosol] + H+ [cytosol] + Hg2+ [extracellular space] + phosphate [cytosol] | several | - | g.29563.CDS.1070 or g.29563.CDS.1156 or g.29563.CDS.1805 | -
L-histidine reversible transport via proton symport | H+ [extracellular space] + L-histidine [extracellular space] <-> H+ [cytosol] + L-histidine [cytosol] | several | - | - | -
Hypoxanthine Transport | Hypoxanthine [extracellular space] <-> Hypoxanthine [cytosol] | several | - | g.29563.CDS.677 | -
L-isoleucine reversible transport via proton symport | H+ [extracellular space] + L-isoleucine [extracellular space] <-> H+ [cytosol] + L-isoleucine [cytosol] | several | - | g.29563.CDS.1681 | -
potassium transport via uniport reversible (facilitated diffusion) | potassium [extracellular space] <-> potassium [cytosol] | several | - | g.29563.CDS.887 | -
L-leucine reversible transport via proton symport | H+ [extracellular space] + L-leucine [extracellular space] <-> H+ [cytosol] + L-leucine [cytosol] | several | - | g.29563.CDS.1681 | -
L-lysine transport via ABC system | ATP [cytosol] + H2O [cytosol] + L-lysinium(1+) [extracellular space] -> ADP [cytosol] + H+ [cytosol] + L-lysinium(1+) [cytosol] + phosphate [cytosol] | several | 3.6.3.21 | g.29563.CDS.1790 | -
L-Lactate Reversible Transport via Proton Symport | H+ [extracellular space] + (S)-lactate [extracellular space] <-> H+ [cytosol] + (S)-lactate [cytosol] | several | - | g.29563.CDS.438 | -
na1[c]/malate symporter | (S)-malate(2-) [extracellular space] + Sodium [extracellular space] <-> (S)-malate(2-) [cytosol] + Sodium [cytosol] | several | - | g.29563.CDS.1073 | -
L malate transport in via proton symport | H+ [extracellular space] + (S)-malate(2-) [extracellular space] -> H+ [cytosol] + (S)-malate(2-) [cytosol] | several | - | g.29563.CDS.1666 or g.29563.CDS.1073 | -
L-methionyl-L-alanine transport via ABC system | ATP [cytosol] + H2O [cytosol] + L-methionyl-L-alanine [extracellular space] -> ADP [cytosol] + H+ [cytosol] + L-methionyl-L-alanine [cytosol] + phosphate [cytosol] | several | - | g.29563.CDS.1141 | -
D-methionine transport via ABC system | ATP [cytosol] + H2O [cytosol] + D-Methionine [extracellular space] -> ADP [cytosol] + H+ [cytosol] + D-Methionine [cytosol] + phosphate [cytosol] | several | - | unknown gene and g.29563.CDS.72 and g.29563.CDS.891 | -
L-methionine S-oxide transport via ABC system | ATP [cytosol] + H2O [cytosol] + L-Methionine Sulfoxide [extracellular space] -> ADP [cytosol] + H+ [cytosol] + L-Methionine Sulfoxide [cytosol] + phosphate [cytosol] | several | - | g.29563.CDS.891 and unknown gene and g.29563.CDS.72 | -
L-methionine-S-oxide reductase, reversible | L-Methionine Sulfoxide + Reduced thioredoxin <-> H2O + L-methionine + Oxidized thioredoxin | cytosol | - | g.29563.CDS.771 | -
L-methionine R-oxide transport via ABC system | ATP [cytosol] + H2O [cytosol] + L-methionine-R-sulfoxide [extracellular space] -> ADP [cytosol] + H+ [cytosol] + L-methionine-R-sulfoxide [cytosol] + phosphate [cytosol] | several | - | unknown gene and g.29563.CDS.72 and g.29563.CDS.891 | -
L-methionine transport via ABC system | ATP [cytosol] + H2O [cytosol] + L-methionine [extracellular space] -> ADP [cytosol] + H+ [cytosol] + L-methionine [cytosol] + phosphate [cytosol] | several | - | g.29563.CDS.891 and unknown gene and g.29563.CDS.72 | -
magnesium transport via ABC system | ATP [cytosol] + H2O [cytosol] + magnesium [extracellular space] -> ADP [cytosol] + H+ [cytosol] + magnesium [cytosol] + phosphate [cytosol] | several | 3.6.3.2 | unknown gene | -
Menaquinone secretion (menaquinone 7) | Menaquinone 7 [extracellular space] -> Menaquinone 7 [cytosol] | several | - | unknown gene | -
manganese transport in via proton symport | H+ [extracellular space] + Mn2+ [extracellular space] -> H+ [cytosol] + Mn2+ [cytosol] | several | - | unknown gene | -
Nicotinic acid transport by proton symport reversible | H+ [cytosol] + Nicotinate [cytosol] <-> H+ [extracellular space] + Nicotinate [extracellular space] | several | - | - | -
sodium transport out via proton antiport | H+ [extracellular space] + Sodium [cytosol] -> H+ [cytosol] + Sodium [extracellular space] | several | - | (g.29563.CDS.3 or g.29563.CDS.1374) or g.29563.CDS.1578 or (g.29563.CDS.1578 and unknown gene) | -
Transport of Ammonium ion | Ammonium [extracellular space] <-> Ammonium [cytosol] | several | - | - | -
nitrate transport via ABC system | ATP [cytosol] + H2O [cytosol] + Nitrate [extracellular space] -> ADP [cytosol] + H+ [cytosol] + Nitrate [cytosol] + phosphate [cytosol] | several | - | g.29563.CDS.680 | -
O2 Transport (Diffusion) | O2 [extracellular space] <-> O2 [cytosol] | several | - | unknown gene | -
Octadecanoate transport via proton symport | H+ [extracellular space] + octadecanoate (n-C18:0) [extracellular space] -> H+ [cytosol] + octadecanoate (n-C18:0) [cytosol] | several | - | unknown gene | -
ornithine transport via ABC system | ATP [cytosol] + H2O [cytosol] + Ornithine [extracellular space] -> ADP [cytosol] + H+ [cytosol] + Ornithine [cytosol] + phosphate [cytosol] | several | 3.6.3.21 | g.29563.CDS.1790 | -
Lead (Pb+2) ABC transporter | ATP [cytosol] + H2O [cytosol] + Lead [cytosol] -> ADP [cytosol] + H+ [cytosol] + Lead [extracellular space] + phosphate [cytosol] | several | - | g.29563.CDS.1156 or g.29563.CDS.1070 or g.29563.CDS.1805 | -
L-phenylalanine reversible transport via proton symport | H+ [extracellular space] + L-phenylalanine [extracellular space] <-> H+ [cytosol] + L-phenylalanine [cytosol] | several | - | - | -
phosphate transport via ABC system | ATP [cytosol] + H2O [cytosol] + phosphate [extracellular space] -> ADP [cytosol] + H+ [cytosol] + 2 phosphate [cytosol] | several | 3.6.3.27 | g.29563.CDS.1241 and g.29563.CDS.1472 and (g.29563.CDS.1794 or g.29563.CDS.1376 or g.29563.CDS.1355) and g.29563.CDS.1321 | -
Transport of Orthophosphate | H+ [extracellular space] + phosphate [extracellular space] <-> H+ [cytosol] + phosphate [cytosol] | several | - | g.29563.CDS.1067 | -
Pantothenate sodium symporter | Sodium [extracellular space] + (R)-Pantothenate [extracellular space] -> Sodium [cytosol] + (R)-Pantothenate [cytosol] | several | - | g.29563.CDS.1263 | -
propionate transporter, irreversible | propionate [cytosol] -> propionate [extracellular space] | several | - | - | -
Diphosphate export via proton symport | H+ [cytosol] + Diphosphate [cytosol] -> H+ [extracellular space] + Diphosphate [extracellular space] | several | - | g.29563.CDS.1067 | -
L-Proline Reversible Transport via Proton Symport | H+ [extracellular space] + L-proline [extracellular space] <-> H+ [cytosol] + L-proline [cytosol] | several | - | - | -
Pyridoxamine transport via ECF transporter | ATP [cytosol] + H2O [cytosol] + Pyridoxamine [extracellular space] -> ADP [cytosol] + H+ [cytosol] + phosphate [cytosol] + Pyridoxamine [cytosol] | several | - | - | -
Pyridoxine transport via ECF transporter | ATP [cytosol] + H2O [cytosol] + Pyridoxine [extracellular space] -> ADP [cytosol] + H+ [cytosol] + phosphate [cytosol] + Pyridoxine [cytosol] | several | - | - | -
Pyridoxal transport via ECF transporter | ATP [cytosol] + H2O [cytosol] + Pyridoxal [extracellular space] -> ADP [cytosol] + H+ [cytosol] + phosphate [cytosol] + Pyridoxal [cytosol] | several | - | - | -
Ubiquinone-8 uptake via ABC transporter | ATP [cytosol] + H2O [cytosol] + Ubiquinone-8 [extracellular space] -> ADP [cytosol] + H+ [cytosol] + phosphate [cytosol] + Ubiquinone-8 [cytosol] | several | - | - | -
Siroheme transport via ABC system | ATP [cytosol] + H2O [cytosol] + Siroheme [extracellular space] -> ADP [cytosol] + H+ [cytosol] + phosphate [cytosol] + Siroheme [cytosol] | several | - | - | -
sulfate transport in via proton symport | H+ [extracellular space] + sulfate [extracellular space] <-> H+ [cytosol] + sulfate [cytosol] | several | - | g.29563.CDS.1460 | -
spermidine transport via ABC system | ATP [cytosol] + H2O [cytosol] + Spermidine [extracellular space] -> ADP [cytosol] + H+ [cytosol] + phosphate [cytosol] + Spermidine [cytosol] | several | 3.6.3.31 | unknown gene | -
Succintate transport via proton symport (3 H) | 3 H+ [extracellular space] + Succinate [extracellular space] -> 3 H+ [cytosol] + Succinate [cytosol] | several | - | g.29563.CDS.1613 and unknown gene | -
succinate transport via proton symport | H+ [extracellular space] + Succinate [extracellular space] <-> H+ [cytosol] + Succinate [cytosol] | several | - | g.29563.CDS.1666 | -
taurine transport via ABC system | ATP [cytosol] + H2O [cytosol] + Taurine [extracellular space] -> ADP [cytosol] + H+ [cytosol] + phosphate [cytosol] + Taurine [cytosol] | several | 3.6.3.36 | g.29563.CDS.680 | -
thiamine transport via ABC system | ATP [cytosol] + H2O [cytosol] + Thiamin [extracellular space] -> ADP [cytosol] + H+ [cytosol] + phosphate [cytosol] + Thiamin [cytosol] | several | - | - | -
L-threonine reversible transport via proton symport | H+ [extracellular space] + L-threonine [extracellular space] <-> H+ [cytosol] + L-threonine [cytosol] | several | - | - | -
Tetradecanoate transport via proton symport | H+ [extracellular space] + tetradecanoate (n-C14:0) [extracellular space] -> H+ [cytosol] + tetradecanoate (n-C14:0) [cytosol] | several | - | unknown gene | -
L-tyrosine reversible transport via proton symport | H+ [extracellular space] + L-tyrosine [extracellular space] <-> H+ [cytosol] + L-tyrosine [cytosol] | several | - | - | -
uracil transport in via proton symport reversible | H+ [extracellular space] + uracil [extracellular space] <-> H+ [cytosol] + uracil [cytosol] | several | - | g.29563.CDS.797 | -
L-valine reversible transport via proton symport | H+ [extracellular space] + L-valine [extracellular space] <-> H+ [cytosol] + L-valine [cytosol] | several | - | g.29563.CDS.1681 | -
zinc transport via ABC system | ATP [cytosol] + H2O [cytosol] + Zinc [extracellular space] -> ADP [cytosol] + H+ [cytosol] + phosphate [cytosol] + Zinc [cytosol] | several | 3.6.3.5 | g.29563.CDS.482 and g.29563.CDS.494 and g.29563.CDS.854 | -
Major Facilitator (Mfs) Tcdb:2.A.18.6.3 | L-glutamate(1-) [extracellular space] + Sodium [extracellular space] -> L-glutamate(1-) [cytosol] + Sodium [cytosol] | several | - | g.29563.CDS.1252 or g.29563.CDS.77 | -
Major Facilitator(MFS) TCDB:2.A.1.14.6 | Chloride [extracellular space] <-> Chloride [cytosol] | several | - | unknown gene | -
Copper transport via ABC system | ATP [cytosol] + Cu2+ [extracellular space] + H2O [cytosol] -> ADP [cytosol] + Cu2+ [cytosol] + H+ [cytosol] + phosphate [cytosol] | several | 3.6.3.4 | g.29563.CDS.1156 or g.29563.CDS.1070 or g.29563.CDS.1805 | -
Copper export via ATPase | ATP [cytosol] + Cu2+ [cytosol] + H2O [cytosol] -> ADP [cytosol] + Cu2+ [extracellular space] + H+ [cytosol] + phosphate [cytosol] | several | 3.6.3, 3.6.3.4 | g.29563.CDS.1156 or g.29563.CDS.1070 or g.29563.CDS.1805 | -